One subsystem of MGYG000314960.gff (ParkinsonLab/ChickenGIT_modeling), a genome-scale metabolic model of an organism or community that the file does not name: 3 reactions and 1 gene.

1. 3-aminopropanal:NAD+ oxidoreductase, EC 1.2.1.3, 1.1.1.70
   2 H+ + NADH + beta-Alanine <=> H2O + NAD + 3-Aminopropanal  (cytosol)
   Genes: MGYG000314960_4_14724_16154
   KEGG R00904; MetaNetX MNXR95748

2. 4-aminobutanal:NAD+ 1-oxidoreductase, EC 1.2.1.3, 1.1.1.70
   H2O + NAD + 4-Aminobutanal => 2 H+ + NADH + GABA  (cytosol)
   Genes: MGYG000314960_4_14724_16154
   KEGG R02549; MetaNetX MNXR95191

3. 1-pyrroline dehydrogenase, EC 1.2.1.19, 1.5.1.35
   2 H2O + NAD + 1-Pyrroline => 2 H+ + NADH + GABA  (cytosol)
   Genes: MGYG000314960_4_14724_16154
   MetaNetX MNXR114986

Subsystem: putrescine degradation V